Cell Envelope Biosynthesis in an organism or community that the file does not name
Subsystem of CP076683 (sDiegoMart/coralme), a genome-scale metabolic model of an organism or community that the file does not name. It holds 108 reactions and 38 genes.
The model file names no subsystems; reactions are grouped by the subsystem or pathway that their identifiers have in BiGG, VMH, KEGG or MetaCyc, so a group may be only a fragment of its pathway.

1. 3-oxoacyl-[acyl-carrier-protein] reductase (n-C4:0) (3OAR40), EC 1.1.1.100
   H+ + NADPH + Acetoacetyl-ACP <=> NADP+ + (3R)-3-Hydroxyacyl-[acyl-carrier protein]  (cytosol)
   Genes: G_PA14_25660 [KQ248_19220]
   MetaNetX MNXR94950

2. 3-hydroxyacyl-[acyl-carrier-protein] dehydratase (n-C4:0) (3HAD40), EC 4.2.1.58, 4.2.1.59
   (3R)-3-Hydroxyacyl-[acyl-carrier protein] => H2O + But-2-enoyl-[acyl-carrier protein]  (cytosol)
   Genes: G_PA14_17190 [KQ248_19745]
   MetaNetX MNXR94885

3. Enoyl-[acyl-carrier-protein] reductase (NADH) (n-C4:0) (EAR40x), EC 2.3.1.-, 1.3.1.10, 1.3.1.9
   H+ + NADH + But-2-enoyl-[acyl-carrier protein] => NAD+ + Butyryl-ACP (n-C4:0ACP)  (cytosol)
   Genes: G_PA14_41170 [KQ248_16460]
   MetaNetX MNXR97863

4. 3-oxoacyl-[acyl-carrier-protein] synthase (n-C6:0) (3OAS60), EC 2.3.1.86, 2.3.1.179, 2.3.1.41
   H+ + Malonyl-[acyl-carrier protein] + Butyryl-ACP (n-C4:0ACP) => CO2 + Acyl carrier protein + 3-Oxohexanoyl-[acyl-carrier protein]  (cytosol)
   Genes: G_PA14_25690 [KQ248_19210] or G_PA14_43690 [KQ248_13860]
   MetaNetX MNXR94963

5. 3-oxoacyl-[acyl-carrier-protein] reductase (n-C6:0) (3OAR60), EC 1.1.1.100, 2.3.1.-, 2.3.1.85, 2.3.1.86
   H+ + NADPH + 3-Oxohexanoyl-[acyl-carrier protein] <=> NADP+ + (R)-3-Hydroxyhexanoyl-[acyl-carrier protein]  (cytosol)
   Genes: G_PA14_25660 [KQ248_19220]
   KEGG R04953; MetaNetX MNXR94952

6. 3-hydroxyacyl-[acyl-carrier-protein] dehydratase (n-C6:0) (3HAD60), EC 2.3.1.-, 2.3.1.85, 2.3.1.86, 4.2.1.58, 4.2.1.59
   (R)-3-Hydroxyhexanoyl-[acyl-carrier protein] => H2O + Trans-Hex-2-enoyl-[acyl-carrier protein]  (cytosol)
   Genes: G_PA14_17190 [KQ248_19745]
   KEGG R04954; MetaNetX MNXR94887

7. Enoyl-[acyl-carrier-protein] reductase (NADH) (n-C6:0) (EAR60x), EC 2.3.1.-, 1.3.1.10, 1.3.1.9
   H+ + NADH + Trans-Hex-2-enoyl-[acyl-carrier protein] => NAD+ + Hexanoyl-ACP (n-C6:0ACP)  (cytosol)
   Genes: G_PA14_41170 [KQ248_16460]
   MetaNetX MNXR97865

8. 3-oxoacyl-[acyl-carrier-protein] synthase (n-C8:0) (3OAS80), EC 2.3.1.86, 2.3.1.179, 2.3.1.41
   H+ + Malonyl-[acyl-carrier protein] + Hexanoyl-ACP (n-C6:0ACP) => CO2 + Acyl carrier protein + 3-Oxooctanoyl-[acyl-carrier protein]  (cytosol)
   Genes: G_PA14_25690 [KQ248_19210] or G_PA14_43690 [KQ248_13860]
   MetaNetX MNXR94964

9. 3-oxoacyl-[acyl-carrier-protein] reductase (n-C8:0) (3OAR80), EC 1.1.1.100, 2.3.1.-, 2.3.1.85, 2.3.1.86
   H+ + NADPH + 3-Oxooctanoyl-[acyl-carrier protein] <=> NADP+ + (R)-3-Hydroxyoctanoyl-[acyl-carrier protein]  (cytosol)
   Genes: G_PA14_25660 [KQ248_19220]
   KEGG R04536; MetaNetX MNXR94953

10. 3-hydroxyacyl-[acyl-carrier-protein] dehydratase (n-C8:0) (3HAD80), EC 2.3.1.-, 2.3.1.85, 2.3.1.86, 4.2.1.58, 4.2.1.59, 4.2.1.61
   (R)-3-Hydroxyoctanoyl-[acyl-carrier protein] => H2O + Trans-Oct-2-enoyl-[acyl-carrier protein]  (cytosol)
   Genes: G_PA14_17190 [KQ248_19745]
   KEGG R04537; MetaNetX MNXR94888

11. Enoyl-[acyl-carrier-protein] reductase (NADH) (n-C8:0) (EAR80x), EC 2.3.1.-, 1.3.1.10, 1.3.1.9
   H+ + NADH + Trans-Oct-2-enoyl-[acyl-carrier protein] => NAD+ + Octanoyl-ACP (n-C8:0ACP)  (cytosol)
   Genes: G_PA14_41170 [KQ248_16460]
   MetaNetX MNXR97867

12. 3-oxoacyl-[acyl-carrier-protein] synthase (n-C10:0) (3OAS100), EC 2.3.1.86, 2.3.1.179, 2.3.1.41
   H+ + Malonyl-[acyl-carrier protein] + Octanoyl-ACP (n-C8:0ACP) => CO2 + Acyl carrier protein + 3-Oxodecanoyl-[acyl-carrier protein]  (cytosol)
   Genes: G_PA14_25690 [KQ248_19210] or G_PA14_43690 [KQ248_13860]
   MetaNetX MNXR94954

13. 3-oxoacyl-[acyl-carrier-protein] reductase (n-C10:0) (3OAR100), EC 1.1.1.100, 2.3.1.-, 2.3.1.85, 2.3.1.86
   H+ + NADPH + 3-Oxodecanoyl-[acyl-carrier protein] <=> NADP+ + (R)-3-Hydroxydecanoyl-[acyl-carrier protein]  (cytosol)
   Genes: G_PA14_25660 [KQ248_19220]
   KEGG R04534; MetaNetX MNXR94941

14. 3-hydroxyacyl-[acyl-carrier-protein] dehydratase (n-C10:0) (3HAD100), EC 2.3.1.-, 2.3.1.85, 2.3.1.86, 4.2.1.58, 4.2.1.59, 4.2.1.60, 4.2.1.61
   (R)-3-Hydroxydecanoyl-[acyl-carrier protein] => H2O + Trans-Dec-2-enoyl-[acyl-carrier protein]  (cytosol)
   Genes: G_PA14_17190 [KQ248_19745]
   KEGG R04535; MetaNetX MNXR94876

15. Enoyl-[acyl-carrier-protein] reductase (NADH) (n-C10:0) (EAR100x), EC 2.3.1.-, 1.3.1.10, 1.3.1.9
   H+ + NADH + Trans-Dec-2-enoyl-[acyl-carrier protein] => NAD+ + Decanoyl-ACP (n-C10:0ACP)  (cytosol)
   Genes: G_PA14_41170 [KQ248_16460]
   MetaNetX MNXR97845

16. 3-oxoacyl-[acyl-carrier-protein] synthase (n-C12:0) (3OAS120), EC 2.3.1.86, 2.3.1.179, 2.3.1.41
   H+ + Malonyl-[acyl-carrier protein] + Decanoyl-ACP (n-C10:0ACP) => CO2 + Acyl carrier protein + 3-Oxododecanoyl-[acyl-carrier protein]  (cytosol)
   Genes: G_PA14_25690 [KQ248_19210] or G_PA14_43690 [KQ248_13860]
   MetaNetX MNXR94955

17. 3-oxoacyl-[acyl-carrier-protein] reductase (n-C12:0) (3OAR120), EC 1.1.1.100, 2.3.1.-, 2.3.1.85, 2.3.1.86
   H+ + NADPH + 3-Oxododecanoyl-[acyl-carrier protein] <=> NADP+ + (R)-3-Hydroxydodecanoyl-[acyl-carrier protein]  (cytosol)
   Genes: G_PA14_25660 [KQ248_19220]
   KEGG R04964; MetaNetX MNXR94942

18. 3-hydroxyacyl-[acyl-carrier-protein] dehydratase (n-C12:0) (3HAD120), EC 2.3.1.-, 2.3.1.85, 2.3.1.86, 4.2.1.58, 4.2.1.59, 4.2.1.60, 4.2.1.61
   (R)-3-Hydroxydodecanoyl-[acyl-carrier protein] => H2O + Trans-Dodec-2-enoyl-[acyl-carrier protein]  (cytosol)
   Genes: G_PA14_17190 [KQ248_19745]
   KEGG R04965; MetaNetX MNXR94877

19. Enoyl-[acyl-carrier-protein] reductase (NADH) (n-C12:0) (EAR120x), EC 2.3.1.-, 1.3.1.10, 1.3.1.9
   H+ + NADH + Trans-Dodec-2-enoyl-[acyl-carrier protein] => NAD+ + Dodecanoyl-ACP (n-C12:0ACP)  (cytosol)
   Genes: G_PA14_41170 [KQ248_16460]
   MetaNetX MNXR97847

20. 3-oxoacyl-[acyl-carrier-protein] synthase (n-C14:0) (3OAS140), EC 2.3.1.86, 2.3.1.179, 2.3.1.41
   H+ + Malonyl-[acyl-carrier protein] + Dodecanoyl-ACP (n-C12:0ACP) => CO2 + Acyl carrier protein + 3-Oxotetradecanoyl-[acyl-carrier protein]  (cytosol)
   Genes: G_PA14_25690 [KQ248_19210] or G_PA14_43690 [KQ248_13860]
   MetaNetX MNXR94957

21. 3-oxoacyl-[acyl-carrier-protein] reductase (n-C14:0) (3OAR140), EC 1.1.1.100, 2.3.1.-, 2.3.1.85, 2.3.1.86
   H+ + NADPH + 3-Oxotetradecanoyl-[acyl-carrier protein] <=> NADP+ + (R)-3-Hydroxytetradecanoyl-[acyl-carrier protein]  (cytosol)
   Genes: G_PA14_25660 [KQ248_19220]
   KEGG R04566; MetaNetX MNXR94944

22. 3-hydroxyacyl-[acyl-carrier-protein] dehydratase (n-C14:0) (3HAD140), EC 2.3.1.-, 2.3.1.85, 2.3.1.86, 4.2.1.59, 4.2.1.61
   (R)-3-Hydroxytetradecanoyl-[acyl-carrier protein] => H2O + Trans-Tetradec-2-enoyl-[acyl-carrier protein]  (cytosol)
   Genes: G_PA14_17190 [KQ248_19745]
   KEGG R04568; MetaNetX MNXR94879

23. Enoyl-[acyl-carrier-protein] reductase (NADH) (n-C14:0) (EAR140x), EC 2.3.1.-, 1.3.1.10, 1.3.1.9
   H+ + NADH + Trans-Tetradec-2-enoyl-[acyl-carrier protein] => NAD+ + Myristoyl-ACP (n-C14:0ACP)  (cytosol)
   Genes: G_PA14_41170 [KQ248_16460]
   MetaNetX MNXR97851

24. 3-oxoacyl-[acyl-carrier-protein] synthase (n-C16:0) (3OAS160), EC 2.3.1.86, 2.3.1.179, 2.3.1.41
   H+ + Malonyl-[acyl-carrier protein] + Myristoyl-ACP (n-C14:0ACP) => CO2 + Acyl carrier protein + 3-Oxohexadecanoyl-[acyl-carrier protein]  (cytosol)
   Genes: G_PA14_25690 [KQ248_19210] or G_PA14_43690 [KQ248_13860]
   MetaNetX MNXR94959

25. 3-oxoacyl-[acyl-carrier-protein] reductase (n-C16:0) (3OAR160), EC 1.1.1.100, 2.3.1.-, 2.3.1.85, 2.3.1.86
   H+ + NADPH + 3-Oxohexadecanoyl-[acyl-carrier protein] <=> NADP+ + R-3-hydroxypalmitoyl-[acyl-carrier protein]  (cytosol)
   Genes: G_PA14_25660 [KQ248_19220]
   KEGG R04543; MetaNetX MNXR94946

26. 3-hydroxyacyl-[acyl-carrier-protein] dehydratase (n-C16:0) (3HAD160), EC 2.3.1.-, 2.3.1.85, 2.3.1.86, 4.2.1.59, 4.2.1.61
   R-3-hydroxypalmitoyl-[acyl-carrier protein] => H2O + Trans-Hexadec-2-enoyl-[acyl-carrier protein]  (cytosol)
   Genes: G_PA14_17190 [KQ248_19745]
   KEGG R04544; MetaNetX MNXR94881

27. Enoyl-[acyl-carrier-protein] reductase (NADH) (n-C16:0) (EAR160x), EC 1.3.1.9, 1.3.1.10
   H+ + NADH + Trans-Hexadec-2-enoyl-[acyl-carrier protein] => NAD+ + Palmitoyl-ACP (n-C16:0ACP)  (cytosol)
   Genes: G_PA14_41170 [KQ248_16460]
   MetaNetX MNXR97855

28. 3-oxoacyl-[acyl-carrier-protein] synthase (n-C18:0) (3OAS180), EC 2.3.1.41
   H+ + Malonyl-[acyl-carrier protein] + Palmitoyl-ACP (n-C16:0ACP) => CO2 + Acyl carrier protein + 3-Oxooctadecanoyl-[acyl-carrier protein]  (cytosol)
   Genes: G_PA14_43690 [KQ248_13860]
   MetaNetX MNXR94961

29. 3-oxoacyl-[acyl-carrier-protein] reductase (n-C18:0) (3OAR180), EC 1.1.1.100
   H+ + NADPH + 3-Oxooctadecanoyl-[acyl-carrier protein] <=> NADP+ + (R)-3-Hydroxyoctadecanoyl-[acyl-carrier protein]  (cytosol)
   Genes: G_PA14_25660 [KQ248_19220]
   MetaNetX MNXR94948

30. 3-hydroxyacyl-[acyl-carrier-protein] dehydratase (n-C18:0) (3HAD180), EC 2.3.1.-, 4.2.1.-, 4.2.1.61, 4.2.1.59
   (R)-3-Hydroxyoctadecanoyl-[acyl-carrier protein] => H2O + Trans-octadec-2-enoyl-[acyl-carrier protein]  (cytosol)
   Genes: G_PA14_17190 [KQ248_19745]
   KEGG R07764; MetaNetX MNXR94883

31. Enoyl-[acyl-carrier-protein] reductase (NADH) (n-C18:0) (EAR180x), EC 1.3.1.9, 1.3.1.10
   H+ + NADH + Trans-octadec-2-enoyl-[acyl-carrier protein] => NAD+ + Octadecanoyl-ACP (n-C18:0ACP)  (cytosol)
   Genes: G_PA14_41170 [KQ248_16460]
   MetaNetX MNXR97859

32. Acyl-[acyl-carrier-protein] synthetase (n-C14:0) (AACPS1), EC 6.2.1.20
   ATP + Tetradecanoate (n-C14:0) + Acyl carrier protein => AMP + Diphosphate + Myristoyl-ACP (n-C14:0ACP)  (cytosol)
   Genes: G_PA14_25670 [KQ248_19215]
   MetaNetX MNXR95138

33. Fatty-acyl-ACP hydrolase (FA140ACPHi), EC 3.1.2.14
   H2O + Myristoyl-ACP (n-C14:0ACP) => H+ + Tetradecanoate (n-C14:0) + Acyl carrier protein  (cytosol)
   Genes: G_PA14_56600 [KQ248_21095]
   MetaNetX MNXR99089

34. Acyl-[acyl-carrier-protein] synthetase  (n-C14:1) (AACPS2), EC 6.2.1.20
   ATP + Tetradecenoate (n-C14:1) + Acyl carrier protein => AMP + Diphosphate + Cis-tetradec-7-enoyl-[acyl-carrier protein] (n-C14:1)  (cytosol)
   Genes: G_PA14_25670 [KQ248_19215]
   MetaNetX MNXR95141

35. 3-oxoacyl-[acyl-carrier-protein] synthase (n-C16:1) (3OAS161), EC 2.3.1.41
   H+ + Malonyl-[acyl-carrier protein] + Cis-tetradec-7-enoyl-[acyl-carrier protein] (n-C14:1) => CO2 + Acyl carrier protein + 3-oxo-cis-palm-9-eoyl-[acyl-carrier protein]  (cytosol)
   Genes: G_PA14_43690 [KQ248_13860]
   MetaNetX MNXR94960

36. 3-oxoacyl-[acyl-carrier-protein] reductase (n-C16:1) (3OAR161), EC 1.1.1.100
   H+ + NADPH + 3-oxo-cis-palm-9-eoyl-[acyl-carrier protein] => NADP+ + (R)-3-hydroxy-cis-palm-9-eoyl-[acyl-carrier protein]  (cytosol)
   Genes: G_PA14_25660 [KQ248_19220]
   MetaNetX MNXR94947

37. 3-hydroxyacyl-[acyl-carrier-protein] dehydratase (n-C16:1) (3HAD161), EC 4.2.1.61, 4.2.1.59
   (R)-3-hydroxy-cis-palm-9-eoyl-[acyl-carrier protein] => H2O + Trans-3-cis-9-palmitoleoyl-[acyl-carrier protein]  (cytosol)
   Genes: G_PA14_17190 [KQ248_19745]
   MetaNetX MNXR94882

38. Enoyl-[acyl-carrier-protein] reductase (NADH) (n-C16:1) (EAR161x), EC 1.3.1.9, 1.3.1.10
   H+ + NADH + Trans-3-cis-9-palmitoleoyl-[acyl-carrier protein] => NAD+ + Cis-hexadec-9-enoyl-[acyl-carrier protein] (n-C16:1)  (cytosol)
   Genes: G_PA14_41170 [KQ248_16460]
   MetaNetX MNXR97857

39. 3-oxoacyl-[acyl-carrier-protein] synthase (n-C18:1) (3OAS181), EC 2.3.1.179, 2.3.1.41
   H+ + Malonyl-[acyl-carrier protein] + Cis-hexadec-9-enoyl-[acyl-carrier protein] (n-C16:1) => CO2 + Acyl carrier protein + 3-oxo-cis-vacc-11-enoyl-[acyl-carrier protein]  (cytosol)
   Genes: G_PA14_43690 [KQ248_13860]
   MetaNetX MNXR94962

40. 3-oxoacyl-[acyl-carrier-protein] reductase (n-C18:1) (3OAR181), EC 1.1.1.100
   H+ + NADPH + 3-oxo-cis-vacc-11-enoyl-[acyl-carrier protein] => NADP+ + (R)-3-hydroxy-cis-vacc-11-enoyl-[acyl-carrier protein]  (cytosol)
   Genes: G_PA14_25660 [KQ248_19220]
   MetaNetX MNXR94949

41. 3-hydroxyacyl-[acyl-carrier-protein] dehydratase (n-C18:1) (3HAD181), EC 4.2.1.61, 4.2.1.59
   (R)-3-hydroxy-cis-vacc-11-enoyl-[acyl-carrier protein] => H2O + Trans-3-cis-11-vacceoyl-[acyl-carrier protein]  (cytosol)
   Genes: G_PA14_17190 [KQ248_19745]
   MetaNetX MNXR94884

42. Enoyl-[acyl-carrier-protein] reductase (NADH) (n-C18:1) (EAR181x), EC 1.3.1.9, 1.3.1.10
   H+ + NADH + Trans-3-cis-11-vacceoyl-[acyl-carrier protein] => NAD+ + Cis-octadec-11-enoyl-[acyl-carrier protein] (n-C18:1)  (cytosol)
   Genes: G_PA14_41170 [KQ248_16460]
   MetaNetX MNXR97861

43. Acyl-[acyl-carrier-protein] synthetase  (n-C16:0) (AACPS3), EC 6.2.1.20
   ATP + Hexadecanoate (n-C16:0) + Acyl carrier protein => AMP + Diphosphate + Palmitoyl-ACP (n-C16:0ACP)  (cytosol)
   Genes: G_PA14_25670 [KQ248_19215]
   MetaNetX MNXR95142

44. Fatty-acyl-ACP hydrolase (FA160ACPHi), EC 3.1.2.14
   H2O + Palmitoyl-ACP (n-C16:0ACP) => H+ + Hexadecanoate (n-C16:0) + Acyl carrier protein  (cytosol)
   Genes: G_PA14_56600 [KQ248_21095]
   MetaNetX MNXR99097

45. Acyl-[acyl-carrier-protein] synthetase  (n-C16:1) (AACPS4)
   ATP + Hexadecenoate (n-C16:1) + Acyl carrier protein => AMP + Diphosphate + Cis-hexadec-9-enoyl-[acyl-carrier protein] (n-C16:1)  (cytosol)
   Genes: G_PA14_25670 [KQ248_19215]
   MetaNetX MNXR95143

46. Fatty-acyl-ACP hydrolase (FA161ACPHi), EC 3.1.2.14
   H2O + Cis-hexadec-9-enoyl-[acyl-carrier protein] (n-C16:1) => H+ + Hexadecenoate (n-C16:1) + Acyl carrier protein  (cytosol)
   Genes: G_PA14_56600 [KQ248_21095]
   MetaNetX MNXR99103

47. Acyl-[acyl-carrier-protein] synthetase  (n-C18:1) (AACPS5)
   ATP + Octadecenoate (n-C18:1) + Acyl carrier protein => AMP + Diphosphate + Cis-octadec-11-enoyl-[acyl-carrier protein] (n-C18:1)  (cytosol)
   Genes: G_PA14_25670 [KQ248_19215]
   MetaNetX MNXR95144

48. Acyl-[acyl-carrier-protein] synthetase  (n-C18:0) (AACPS6), EC 6.2.1.20
   ATP + Octadecanoate (n-C18:0) + Acyl carrier protein => AMP + Diphosphate + Octadecanoyl-ACP (n-C18:0ACP)  (cytosol)
   Genes: G_PA14_25670 [KQ248_19215]
   MetaNetX MNXR95145

49. Acyl-[acyl-carrier-protein] synthetase  (n-C12:0) (AACPS7), EC 6.2.1.
   ATP + Dodecanoate (n-C12:0) + Acyl carrier protein => AMP + Diphosphate + Dodecanoyl-ACP (n-C12:0ACP)  (cytosol)
   Genes: G_PA14_25670 [KQ248_19215]
   MetaNetX MNXR95146

50. Fatty-acyl-ACP hydrolase (FA120ACPHi), EC 3.1.2.21
   H2O + Dodecanoyl-ACP (n-C12:0ACP) => H+ + Dodecanoate (n-C12:0) + Acyl carrier protein  (cytosol)
   Genes: G_PA14_56600 [KQ248_21095]
   MetaNetX MNXR99087

51. Acyl-[acyl-carrier-protein] synthetase  (n-C10:0) (AACPS8), EC 6.2.1.20
   ATP + Acyl carrier protein + Decanoate (n-C10:0) => AMP + Diphosphate + Decanoyl-ACP (n-C10:0ACP)  (cytosol)
   Genes: G_PA14_25670 [KQ248_19215]
   MetaNetX MNXR95147

52. Fatty-acyl-ACP hydrolase (FA100ACPHi), EC 3.1.2.21
   H2O + Decanoyl-ACP (n-C10:0ACP) => H+ + Acyl carrier protein + Decanoate (n-C10:0)  (cytosol)
   Genes: G_PA14_56600 [KQ248_21095]
   MetaNetX MNXR99086

53. Acyl-[acyl-carrier-protein] synthetase  (n-C8:0) (AACPS9), EC 6.2.1.
   ATP + Acyl carrier protein + Octanoate (n-C8:0) => AMP + Diphosphate + Octanoyl-ACP (n-C8:0ACP)  (cytosol)
   Genes: G_PA14_25670 [KQ248_19215]
   MetaNetX MNXR95148

54. Fatty-acyl-ACP hydrolase (FA80ACPHi), EC 3.1.2.21
   H2O + Octanoyl-ACP (n-C8:0ACP) => H+ + Acyl carrier protein + Octanoate (n-C8:0)  (cytosol)
   Genes: G_PA14_56600 [KQ248_21095]
   MetaNetX MNXR99125

55. Fatty-acyl-ACP hydrolase (FA141ACPHi), EC 3.1.2.14
   H2O + Cis-tetradec-7-enoyl-[acyl-carrier protein] (n-C14:1) => H+ + Tetradecenoate (n-C14:1) + Acyl carrier protein  (cytosol)
   Genes: G_PA14_56600 [KQ248_21095]
   MetaNetX MNXR99093

56. Trans-2-decenoyl-ACP isomerase (T2DECAI), EC 4.2.1.59, 5.3.3.14
   Trans-Dec-2-enoyl-[acyl-carrier protein] <=> Cis-dec-3-enoyl-[acyl-carrier protein] (n-C10:1)  (cytosol)
   Genes: G_PA14_43680 [KQ248_13865]
   MetaNetX MNXR104659

57. 3-oxoacyl-[acyl-carrier-protein] synthase (n-C12:1) (3OAS121), EC 2.3.1.41
   H+ + Malonyl-[acyl-carrier protein] + Cis-dec-3-enoyl-[acyl-carrier protein] (n-C10:1) => CO2 + Acyl carrier protein + 3-oxo-cis-dodec-5-enoyl-[acyl-carrier protein]  (cytosol)
   Genes: G_PA14_43690 [KQ248_13860]
   MetaNetX MNXR94956

58. 3-oxoacyl-[acyl-carrier-protein] reductase (n-C12:1) (3OAR121), EC 1.1.1.100
   H+ + NADPH + 3-oxo-cis-dodec-5-enoyl-[acyl-carrier protein] => NADP+ + (R)-3-hydroxy-cis-dodec-5-enoyl-[acyl-carrier protein]  (cytosol)
   Genes: G_PA14_25660 [KQ248_19220]
   MetaNetX MNXR94943

59. 3-hydroxyacyl-[acyl-carrier-protein] dehydratase (n-C12:1) (3HAD121), EC 4.2.1.61, 4.2.1.59
   (R)-3-hydroxy-cis-dodec-5-enoyl-[acyl-carrier protein] => H2O + Trans-3-cis-5-dodecenoyl-[acyl-carrier protein]  (cytosol)
   Genes: G_PA14_17190 [KQ248_19745]
   MetaNetX MNXR94878

60. 3-oxoacyl-[acyl-carrier-protein] synthase (n-C14:1) (3OAS141), EC 2.3.1.41
   H+ + Malonyl-[acyl-carrier protein] + Cis-dodec-5-enoyl-[acyl-carrier protein] (n-C12:1) => CO2 + Acyl carrier protein + 3-oxo-cis-myristol-7-eoyl-[acyl-carrier protein]  (cytosol)
   Genes: G_PA14_43690 [KQ248_13860]
   MetaNetX MNXR94958

61. 3-oxoacyl-[acyl-carrier-protein] reductase (n-C14:1) (3OAR141), EC 1.1.1.100
   H+ + NADPH + 3-oxo-cis-myristol-7-eoyl-[acyl-carrier protein] => NADP+ + (R)-3-hydroxy-cis-myristol-7-eoyl-[acyl-carrier protein]  (cytosol)
   Genes: G_PA14_25660 [KQ248_19220]
   MetaNetX MNXR94945

62. 3-hydroxyacyl-[acyl-carrier-protein] dehydratase (n-C14:1) (3HAD141), EC 4.2.1.61, 4.2.1.59
   (R)-3-hydroxy-cis-myristol-7-eoyl-[acyl-carrier protein] => H2O + Trans-3-cis-7-myristoleoyl-[acyl-carrier protein]  (cytosol)
   Genes: G_PA14_17190 [KQ248_19745]
   MetaNetX MNXR94880

63. Enoyl-[acyl-carrier-protein] reductase (NADH) (n-C14:1) (EAR141x), EC 1.3.1.9, 1.3.1.10
   H+ + NADH + Trans-3-cis-7-myristoleoyl-[acyl-carrier protein] => NAD+ + Cis-tetradec-7-enoyl-[acyl-carrier protein] (n-C14:1)  (cytosol)
   Genes: G_PA14_41170 [KQ248_16460]
   MetaNetX MNXR97853

64. D-alanine-D-alanine ligase (reversible) (ALAALAr), EC 6.3.2.4
   ATP + 2 D-Alanine <=> ADP + Phosphate + H+ + D-Alanyl-D-alanine  (cytosol)
   Genes: G_PA14_57320 [KQ248_09915]
   Rhea 11224, 11225; KEGG R01150; MetaNetX MNXR95678

65. UDP-N-acetylmuramoyl-L-alanyl-D-glutamyl-meso-2,6-diaminopimeloyl-D-alanyl-D-alanine synthetase (UGMDDS), EC 6.3.2.10
   ATP + D-Alanyl-D-alanine + UDP-N-acetylmuramoyl-L-alanyl-D-gamma-glutamyl-meso-2,6-diaminopimelate => ADP + Phosphate + H+ + UDP-N-acetylmuramoyl-L-alanyl-D-glutamyl-meso-2,6-diaminopimeloyl-D-alanyl-D-alanine  (cytosol)
   Genes: G_PA14_57390 [KQ248_09885]
   MetaNetX MNXR105094

66. Phospho-N-acetylmuramoyl-pentapeptide-transferase (meso-2,6-diaminopimelate) (PAPPT3), EC 2.7.8.13
   Undecaprenyl phosphate + UDP-N-acetylmuramoyl-L-alanyl-D-glutamyl-meso-2,6-diaminopimeloyl-D-alanyl-D-alanine => UMP + Undecaprenyl-diphospho-N-acetylmuramoyl-L-alanyl-D-glutamyl-meso-2,6-diaminopimeloyl-D-alanyl-D-alanine  (cytosol)
   Genes: G_PA14_57380 [KQ248_09890]
   MetaNetX MNXR102373

67. UDP-N-acetylglucosamine-N-acetylmuramyl-(pentapeptide)pyrophosphoryl-undecaprenol N-acetylglucosamine transferase (UAGPT3), EC 2.4.1.227
   UDP-N-acetyl-D-glucosamine + Undecaprenyl-diphospho-N-acetylmuramoyl-L-alanyl-D-glutamyl-meso-2,6-diaminopimeloyl-D-alanyl-D-alanine => H+ + UDP + Undecaprenyl-diphospho-N-acetylmuramoyl-(N-acetylglucosamine)-L-ala-D-glu-meso-2,6-diaminopimeloyl-D-ala-D-ala  (cytosol)
   Genes: G_PA14_57340 [KQ248_09905]
   Rhea 31227, 31228; KEGG R05032, R06174; MetaNetX MNXR139325

68. Ethanolamine ammonia-lyase (ETHAAL), EC 4.3.1.7
   Ethanolamine => Ammonium + Acetaldehyde  (cytosol)
   Genes: G_PA14_11770 [KQ248_08835] and G_PA14_11760 [KQ248_08830]
   Rhea 15313, 15314; KEGG R00749; MetaNetX MNXR97968

69. Fatty-acid-CoA ligase (decanoate transport via vectoral Co-A coupling) (FACOAL100t2pp), EC 6.2.1.-, 6.2.1.3
   ATP [cytosol] + CoA [cytosol] + H+ [periplasm] + Decanoate (n-C10:0) [periplasm] => H+ [cytosol] + AMP [cytosol] + Diphosphate [cytosol] + Decanoyl-CoA (n-C10:0CoA) [cytosol]
   Genes: G_PA14_21370 [KQ248_10915] or G_PA14_21340 [KQ248_10910] or G_PA14_31470 [KQ248_14945] or G_PA14_13110 [KQ248_21195]
   MetaNetX MNXR99142

70. Fatty-acid-CoA thioesterase (decanoate) (FACOAE100), EC 3.1.2.2, 3.1.2.-
   H2O + Decanoyl-CoA (n-C10:0CoA) => H+ + CoA + Decanoate (n-C10:0)  (cytosol)
   Genes: G_PA14_12870 [KQ248_08605]
   MetaNetX MNXR99127

71. Fatty-acid-CoA ligase (dodecanoate transport via vectoral Co-A coupling) (FACOAL120t2pp), EC 6.2.1.-, 6.2.1.3
   ATP [cytosol] + CoA [cytosol] + H+ [periplasm] + Dodecanoate (n-C12:0) [periplasm] => H+ [cytosol] + AMP [cytosol] + Diphosphate [cytosol] + Dodecanoyl-CoA (n-C12:0CoA) [cytosol]
   Genes: G_PA14_21370 [KQ248_10915] or G_PA14_21340 [KQ248_10910] or G_PA14_31470 [KQ248_14945] or G_PA14_13110 [KQ248_21195]
   MetaNetX MNXR99144

72. Fatty-acid-CoA thioesterase (dodecanoate) (FACOAE120), EC 3.1.2.2, 3.1.2.-
   H2O + Dodecanoyl-CoA (n-C12:0CoA) => H+ + CoA + Dodecanoate (n-C12:0)  (cytosol)
   Genes: G_PA14_12870 [KQ248_08605]
   MetaNetX MNXR99128

73. Fatty-acid-CoA ligase (tetradecanoate transport via vectoral Co-A coupling) (FACOAL140t2pp), EC 6.2.1.-, 6.2.1.3
   ATP [cytosol] + CoA [cytosol] + H+ [periplasm] + Tetradecanoate (n-C14:0) [periplasm] => H+ [cytosol] + AMP [cytosol] + Diphosphate [cytosol] + Tetradecanoyl-CoA (n-C14:0CoA) [cytosol]
   Genes: G_PA14_21370 [KQ248_10915] or G_PA14_21340 [KQ248_10910] or G_PA14_31470 [KQ248_14945] or G_PA14_13110 [KQ248_21195]
   MetaNetX MNXR99147

74. Fatty-acid-CoA thioesterase (tetradecanoate) (FACOAE140), EC 3.1.2.2, 3.1.2.-
   H2O + Tetradecanoyl-CoA (n-C14:0CoA) => H+ + CoA + Tetradecanoate (n-C14:0)  (cytosol)
   Genes: G_PA14_12870 [KQ248_08605]
   MetaNetX MNXR99129

75. Fatty-acid-CoA ligase (tetradecenoate transport via vectoral Co-A coupling) (FACOAL141t2pp), EC 6.2.1.-, 6.2.1.3
   ATP [cytosol] + CoA [cytosol] + H+ [periplasm] + Tetradecenoate (n-C14:1) [periplasm] => H+ [cytosol] + AMP [cytosol] + Diphosphate [cytosol] + Tetradecenoyl-CoA (n-C14:1CoA) [cytosol]
   Genes: G_PA14_21370 [KQ248_10915] or G_PA14_21340 [KQ248_10910] or G_PA14_31470 [KQ248_14945] or G_PA14_13110 [KQ248_21195]
   MetaNetX MNXR99149

76. Fatty-acid-CoA thioesterase (tetradecenoate) (FACOAE141), EC 3.1.2.-
   H2O + Tetradecenoyl-CoA (n-C14:1CoA) => H+ + CoA + Tetradecenoate (n-C14:1)  (cytosol)
   Genes: G_PA14_12870 [KQ248_08605]
   MetaNetX MNXR99130

77. Fatty-acid-CoA ligase (hexadecanoate transport via vectoral Co-A coupling) (FACOAL160t2pp), EC 6.2.1.-, 6.2.1.3
   ATP [cytosol] + CoA [cytosol] + H+ [periplasm] + Hexadecanoate (n-C16:0) [periplasm] => H+ [cytosol] + AMP [cytosol] + Diphosphate [cytosol] + Palmitoyl-CoA (n-C16:0CoA) [cytosol]
   Genes: G_PA14_21370 [KQ248_10915] or G_PA14_21340 [KQ248_10910] or G_PA14_31470 [KQ248_14945] or G_PA14_13110 [KQ248_21195]
   Rhea 51716, 51717; MetaNetX MNXR99155

78. Fatty-acid-CoA thioesterase (hexadecanoate) (FACOAE160), EC 3.1.2.2, 3.1.2.22, 3.1.2.-
   H2O + Palmitoyl-CoA (n-C16:0CoA) => H+ + CoA + Hexadecanoate (n-C16:0)  (cytosol)
   Genes: G_PA14_12870 [KQ248_08605]
   Rhea 16645, 16646; KEGG R01274; MetaNetX MNXR99131

79. Fatty-acid-CoA ligase (hexadecenoate transport via vectoral Co-A coupling) (FACOAL161t2pp), EC 6.2.1.-, 6.2.1.3
   ATP [cytosol] + CoA [cytosol] + H+ [periplasm] + Hexadecenoate (n-C16:1) [periplasm] => H+ [cytosol] + AMP [cytosol] + Diphosphate [cytosol] + Hexadecenoyl-CoA (n-C16:1CoA) [cytosol]
   Genes: G_PA14_21370 [KQ248_10915] or G_PA14_21340 [KQ248_10910] or G_PA14_31470 [KQ248_14945] or G_PA14_13110 [KQ248_21195]
   MetaNetX MNXR99158

80. Fatty-acid-CoA thioesterase (hexadecenoate) (FACOAE161), EC 3.1.2.-
   H2O + Hexadecenoyl-CoA (n-C16:1CoA) => H+ + CoA + Hexadecenoate (n-C16:1)  (cytosol)
   Genes: G_PA14_12870 [KQ248_08605]
   MetaNetX MNXR99132

81. Fatty-acid-CoA ligase (octadecanoate transport via vectoral Co-A coupling) (FACOAL180t2pp), EC 6.2.1.-, 6.2.1.3
   ATP [cytosol] + CoA [cytosol] + H+ [periplasm] + Octadecanoate (n-C18:0) [periplasm] => H+ [cytosol] + AMP [cytosol] + Diphosphate [cytosol] + Stearoyl-CoA (n-C18:0CoA) [cytosol]
   Genes: G_PA14_21370 [KQ248_10915] or G_PA14_21340 [KQ248_10910] or G_PA14_31470 [KQ248_14945] or G_PA14_13110 [KQ248_21195]
   Rhea 51720, 51721; MetaNetX MNXR99167

82. Fatty-acid-CoA thioesterase (octadecanoate) (FACOAE180), EC 3.1.2.2, 3.1.2.-
   H2O + Stearoyl-CoA (n-C18:0CoA) => H+ + CoA + Octadecanoate (n-C18:0)  (cytosol)
   Genes: G_PA14_12870 [KQ248_08605]
   Rhea 30139, 30140; KEGG R08174; MetaNetX MNXR99133

83. Fatty-acid-CoA ligase (octadecenoate transport via vectoral Co-A coupling) (FACOAL181t2pp), EC 6.2.1.-, 6.2.1.3
   ATP [cytosol] + CoA [cytosol] + H+ [periplasm] + Octadecenoate (n-C18:1) [periplasm] => H+ [cytosol] + AMP [cytosol] + Diphosphate [cytosol] + Octadecenoyl-CoA (n-C18:1CoA) [cytosol]
   Genes: G_PA14_21370 [KQ248_10915] or G_PA14_21340 [KQ248_10910] or G_PA14_31470 [KQ248_14945] or G_PA14_13110 [KQ248_21195]
   MetaNetX MNXR99173

84. Fatty-acid-CoA thioesterase (octadecenoate) (FACOAE181), EC 3.1.2.-
   H2O + Octadecenoyl-CoA (n-C18:1CoA) => H+ + CoA + Octadecenoate (n-C18:1)  (cytosol)
   Genes: G_PA14_12870 [KQ248_08605]
   MetaNetX MNXR99134

85. Fatty-acid-CoA ligase (hexanoate transport via vectoral Co-A coupling) (FACOAL60t2pp), EC 6.2.1.-, 6.2.1.3
   ATP [cytosol] + CoA [cytosol] + H+ [periplasm] + Hexanoate (n-C6:0) [periplasm] => H+ [cytosol] + AMP [cytosol] + Diphosphate [cytosol] + Hexanoyl-CoA (n-C6:0CoA) [cytosol]
   Genes: G_PA14_21370 [KQ248_10915] or G_PA14_21340 [KQ248_10910] or G_PA14_31470 [KQ248_14945] or G_PA14_13110 [KQ248_21195]
   MetaNetX MNXR99204

86. Fatty-acid-CoA thioesterase (hexanoate) (FACOAE60), EC 3.1.2.-
   H2O + Hexanoyl-CoA (n-C6:0CoA) => H+ + CoA + Hexanoate (n-C6:0)  (cytosol)
   Genes: G_PA14_12870 [KQ248_08605]
   MetaNetX MNXR99139

87. Fatty-acid-CoA ligase (octanoate transport via vectoral Co-A coupling) (FACOAL80t2pp), EC 6.2.1.-, 6.2.1.3
   ATP [cytosol] + CoA [cytosol] + H+ [periplasm] + Octanoate (n-C8:0) [periplasm] => H+ [cytosol] + AMP [cytosol] + Diphosphate [cytosol] + Octanoyl-CoA (n-C8:0CoA) [cytosol]
   Genes: G_PA14_21370 [KQ248_10915] or G_PA14_21340 [KQ248_10910] or G_PA14_31470 [KQ248_14945] or G_PA14_13110 [KQ248_21195]
   Rhea 51824, 51825; MetaNetX MNXR99206

88. Fatty-acid-CoA thioesterase (octanoate) (FACOAE80), EC 3.1.2.-
   H2O + Octanoyl-CoA (n-C8:0CoA) => H+ + CoA + Octanoate (n-C8:0)  (cytosol)
   Genes: G_PA14_12870 [KQ248_08605]
   Rhea 30143, 30144; MetaNetX MNXR99140

89. Glucosamine-1-phosphate N-acetyltransferase (G1PACT), EC 2.3.1.157, 2.3.1.4, 2.7.7.23
   Acetyl-CoA + D-Glucosamine 1-phosphate => H+ + CoA + N-Acetyl-D-glucosamine 1-phosphate  (cytosol)
   Genes: G_PA14_73220 [KQ248_04175]
   MetaNetX MNXR99841

90. UDP-N-acetylglucosamine diphosphorylase (UAGDP), EC 2.7.7.23, 2.3.1.157
   H+ + N-Acetyl-D-glucosamine 1-phosphate + UTP => Diphosphate + UDP-N-acetyl-D-glucosamine  (cytosol)
   Genes: G_PA14_73220 [KQ248_04175]
   MetaNetX MNXR105033

91. UDP-N-acetylglucosamine 1-carboxyvinyltransferase (UAGCVT), EC 2.5.1.7
   Phosphoenolpyruvate + UDP-N-acetyl-D-glucosamine => Phosphate + UDP-N-acetyl-3-O-(1-carboxyvinyl)-D-glucosamine  (cytosol)
   Genes: G_PA14_57810 [KQ248_09705]
   Rhea 18681, 18682; KEGG R00660; MetaNetX MNXR105032

92. UDP-N-acetylenolpyruvoylglucosamine reductase (UAPGR), EC 1.3.1.98
   H+ + NADPH + UDP-N-acetyl-3-O-(1-carboxyvinyl)-D-glucosamine => NADP+ + UDP-N-acetylmuramate  (cytosol)
   Genes: G_PA14_25550 [KQ248_19270]
   Rhea 12248, 12249; KEGG R03192; MetaNetX MNXR141027

93. UDP-N-acetylmuramoyl-L-alanine synthetase (UAMAS), EC 6.3.2.8
   ATP + L-Alanine + UDP-N-acetylmuramate => ADP + Phosphate + H+ + UDP-N-acetylmuramoyl-L-alanine  (cytosol)
   Genes: G_PA14_57330 [KQ248_09910]
   Rhea 23372, 23373; KEGG R03193; MetaNetX MNXR141024

94. UDP-N-acetylmuramoyl-L-alanyl-D-glutamate synthetase (UAMAGS), EC 6.3.2.9
   ATP + D-Glutamate + UDP-N-acetylmuramoyl-L-alanine => ADP + Phosphate + H+ + UDP-N-acetylmuramoyl-L-alanyl-D-glutamate  (cytosol)
   Genes: G_PA14_57370 [KQ248_09895]
   Rhea 16429, 16430; KEGG R02783; MetaNetX MNXR105038

95. UDP-N-acetylmuramoyl-L-alanyl-D-glutamyl-meso-2,6-diaminopimelate synthetase (UAAGDS), EC 6.3.2.13
   ATP + Meso-2,6-Diaminoheptanedioate + UDP-N-acetylmuramoyl-L-alanyl-D-glutamate => ADP + Phosphate + H+ + UDP-N-acetylmuramoyl-L-alanyl-D-gamma-glutamyl-meso-2,6-diaminopimelate  (cytosol)
   Genes: G_PA14_57410 [KQ248_09880]
   MetaNetX MNXR105013

96. UDP-N-acetylglucosamine 2-epimerase (UAG2E), EC 5.1.3.14
   UDP-N-acetyl-D-glucosamine <=> UDP-N-acetyl-D-mannosamine  (cytosol)
   Genes: G_PA14_23370 [KQ248_06380]
   Rhea 17213, 17214; KEGG R00420; MetaNetX MNXR141025

97. UDP-N-acetylglucosamine:undecaprenylphosphate N-acetylglucosamine -1-phosphate transferase (ACGAMT), EC 2.4.1.-
   UDP-N-acetyl-D-glucosamine + Undecaprenyl phosphate => UMP + Undecaprenyl diphospho N-acetyl-glucosamine  (cytosol)
   Genes: G_PA14_23460 [KQ248_07525]
   MetaNetX MNXR95251

98. UTP-glucose-1-phosphate uridylyltransferase (irreversible) (GALUi), EC 2.7.7.64, 2.7.7.9
   H+ + D-Glucose 1-phosphate + UTP => UDPglucose + Diphosphate  (cytosol)
   Genes: G_PA14_38350 [KQ248_15840]
   Rhea 19889, 19890; KEGG R00289; MetaNetX MNXR143121

99. Glutamine-fructose-6-phosphate transaminase (GF6PTA), EC 2.6.1.16
   L-Glutamine + D-Fructose 6-phosphate => L-Glutamate + D-Glucosamine 6-phosphate  (cytosol)
   Genes: G_PA14_73170 [KQ248_04165]
   MetaNetX MNXR100107

100. Phosphoglucosamine mutase (PGAMT), EC 5.4.2.10
   D-Glucosamine 1-phosphate <=> D-Glucosamine 6-phosphate  (cytosol)
   Genes: G_PA14_62840 [KQ248_21520]
   Rhea 23424, 23425; KEGG R02060; MetaNetX MNXR102526

101. Glutamate racemase (GLUR), EC 5.1.1.3
   D-Glutamate <=> L-Glutamate  (cytosol)
   Genes: G_PA14_61660 [KQ248_10355]
   Rhea 12813, 12814; KEGG R00260; MetaNetX MNXR100288

102. Mannose-1-phosphate guanylyltransferase (GDP) (MAN1PT2), EC 2.7.7.22, 2.7.7.13, 5.3.1.8
   H+ + GDP + D-Mannose 1-phosphate => Phosphate + GDP-D-mannose  (cytosol)
   Genes: G_PA14_18380 [KQ248_20960]
   Rhea 12905, 12906; KEGG R00883; MetaNetX MNXR101376

103. Myo-inositol 1-phosphatase (MI1PP), EC 3.1.3.25
   H2O + 1D-myo-Inositol 1-phosphate => Phosphate + Myo-Inositol  (cytosol)
   Genes: G_PA14_14680 [KQ248_11260]
   Rhea 27670, 27671; KEGG R01185; MetaNetX MNXR101570

104. Undecaprenyl-diphosphatase (UDCPDP), EC 3.6.1.27
   H2O + Undecaprenyl diphosphate => Phosphate + H+ + Undecaprenyl phosphate  (cytosol)
   Genes: G_PA14_39190 [KQ248_16230]
   Rhea 17069, 17070; MetaNetX MNXR105042

105. Glucose-1-phosphate thymidylyltransferase (G1PTT), EC 2.7.7.24
   H+ + D-Glucose 1-phosphate + DTTP => Diphosphate + DTDPglucose  (cytosol)
   Genes: G_PA14_68200 [KQ248_05260]
   Rhea 15225, 15226; KEGG R02328; MetaNetX MNXR99846

106. DTDPglucose 4,6-dehydratase (TDPGDH), EC 4.2.1.46
   DTDPglucose => H2O + DTDP-4-dehydro-6-deoxy-D-glucose  (cytosol)
   Genes: G_PA14_68170 [KQ248_05265]
   Rhea 17221, 17222; KEGG R06513; MetaNetX MNXR104761

107. DTDP-4-dehydrorhamnose 3,5-epimerase (TDPDRE), EC 5.1.3.13
   DTDP-4-dehydro-6-deoxy-D-glucose => DTDP-4-dehydro-6-deoxy-L-mannose  (cytosol)
   Genes: G_PA14_68210 [KQ248_05255]
   Rhea 16969, 16970; KEGG R06514; MetaNetX MNXR104759

108. DTDP-4-dehydrorhamnose reductase (TDPDRR), EC 1.1.1.133
   H+ + NADPH + DTDP-4-dehydro-6-deoxy-L-mannose => NADP+ + DTDP-L-rhamnose  (cytosol)
   Genes: G_PA14_11250 [KQ248_00700]
   Rhea 21796, 21797; KEGG R02777; MetaNetX MNXR104760

Genes: G_PA14_17190, G_PA14_25660, G_PA14_25690, G_PA14_43690, G_PA14_25670, G_PA14_57320, G_PA14_41170, G_PA14_11770, G_PA14_11760, G_PA14_56600, G_PA14_12870, G_PA14_21370, G_PA14_21340, G_PA14_31470, G_PA14_13110, G_PA14_73220, G_PA14_38350, G_PA14_73170, G_PA14_61660, G_PA14_18380, G_PA14_14680, G_PA14_57380, G_PA14_62840, G_PA14_43680, G_PA14_57410, G_PA14_57810, G_PA14_57340, G_PA14_57370, G_PA14_57330, G_PA14_25550, G_PA14_39190, G_PA14_57390, G_PA14_23370, G_PA14_23460, G_PA14_68170, G_PA14_68200, G_PA14_68210, G_PA14_11250